De Novo Triacylglycerol Biosynthesis TG(22:0/20:3(5Z,8Z,11Z)/22:4(7Z,10Z,13Z,16Z)) (PW135815)

Organism: Mus musculus
Category: Metabolic
Propagated by homology from PW020631

Summary
A triglyceride (TG, triacylglycerol, TAG, or triacylglyceride) is an ester derived from glycerol and three fatty acids. Triglycerides are the main constituents of body fat in humans and other animals, as well as vegetable fat. They are also present in the blood to enable the bidirectional transference of adipose fat and blood glucose from the liver, and are a major component of human skin oils. (Wikipedia) De novo biosynthesis of triglycerides is also known as the phosphatidic acid pathway, and it is mainly associated with the liver and adipose tissue. All membrane-localized enzymes are coloured dark green in the image. First, dihydroxyacetone phosphate (or glycerone phosphate) from glycolysis is used by the cytosolic enzyme glycerol-3-phosphate dehydrogenase [NAD(+)] to synthesize sn-glycerol 3-phosphate. Second, the mitochondrial outer membrane enzyme glycerol-3-phosphate acyltransferase esterifies an acyl-group to the sn-1 position of sn-glycerol 3-phosphate to form 1-acyl-sn-glycerol 3-phosphate (lysophosphatidic acid or LPA). The next three steps are localized to the endoplasmic reticulum membrane. The enzyme 1-acyl-sn-glycerol-3-phosphate acyltransferase converts LPA into phosphatidic acid (1,2-diacyl-sn-glycerol 3-phosphate) by esterifying an acyl-group to the sn-2 position of the glycerol backbone. Next, magnesium-dependent phosphatidate phosphatase catalyzes the conversion of phosphatidic acid into diacylglycerol. Last, the enzyme diacylglycerol O-acyltransferase synthesizes triacylglycerol from diacylglycerol and a fatty acyl-CoA.

Proteins
Glycerol-3-phosphate dehydrogenase [NAD(+)], cytoplasmic (Gpd1, P13707)

Metabolites
Adrenoyl-CoA; Coenzyme A; DG(22:0/20:3(5Z,8Z,11Z)/0:0); Dihydroxyacetone phosphate; Docosanoyl-CoA; Glycerol 3-phosphate; Hydrogen Ion; LysoPA(22:0/0:0); Meadoyl-CoA; NAD; NADH; PA(22:0/20:3(5Z,8Z,11Z)); Phosphate; TG(22:0/20:3(5Z,8Z,11Z)/22:4(7Z,10Z,13Z,16Z)); Water

Reactions among these elements
1. Dihydroxyacetone phosphate + NADH => Glycerol 3-phosphate + NAD; catalyst: Glycerol-3-phosphate dehydrogenase [NAD(+)], cytoplasmic (Gpd1)
2. Docosanoyl-CoA + Glycerol 3-phosphate => Coenzyme A + LysoPA(22:0/0:0); catalyst: Glycerol-3-phosphate acyltransferase (Gpam)
3. LysoPA(22:0/0:0) + Meadoyl-CoA => Coenzyme A + PA(22:0/20:3(5Z,8Z,11Z)); catalyst: 1-Acyl-sn-glycerol-3-phosphate acyltransferase
4. PA(22:0/20:3(5Z,8Z,11Z)) + Water => DG(22:0/20:3(5Z,8Z,11Z)/0:0) + Phosphate; catalyst: Phosphatidate phosphatase
5. DG(22:0/20:3(5Z,8Z,11Z)/0:0) + Adrenoyl-CoA => TG(22:0/20:3(5Z,8Z,11Z)/22:4(7Z,10Z,13Z,16Z)) + Coenzyme A; catalyst: Diacylglycerol O-acyltransferase